One subsystem of AGORA2 Citrobacter freundii UCI 31, a genome-scale metabolic model of Citrobacter freundii UCI 31, version 2.01: 16 reactions and 17 genes.

reaction | equation | compartment | EC | gene rule | PMID
ATP phosphoribosyltransferase | ATP + 5-Phospho-alpha-D-ribose 1-diphosphate => Diphosphate + 1-(5-Phosphoribosyl)-ATP | cytosol | 2.4.2.17 | g.212102.CDS.2393 | -
phosphoribosyl-ATP pyrophosphatase | H2O + 1-(5-Phosphoribosyl)-ATP => H+ + Diphosphate + 1-(5-Phosphoribosyl)-AMP | cytosol | 3.6.1.31 | g.212102.CDS.2318 and g.212102.CDS.2318 | -
phosphoribosyl-AMP cyclohydrolase | H2O + 1-(5-Phosphoribosyl)-AMP => 1-(5-Phosphoribosyl)-5-[(5-phosphoribosylamino)methylideneamino]imidazole-4-carboxamide | cytosol | 3.5.4.19 | g.212102.CDS.2318 and g.212102.CDS.2318 | -
1-(5-phosphoribosyl)-5-[(5-phosphoribosylamino)methylideneamino)imidazole-4-carboxamide isomerase | 1-(5-Phosphoribosyl)-5-[(5-phosphoribosylamino)methylideneamino]imidazole-4-carboxamide <=> 5-[(5-phospho-1-deoxyribulos-1-ylamino)methylideneamino]-1-(5-phosphoribosyl)imidazole-4-carboxamide | cytosol | 5.3.1.16 | g.212102.CDS.2666 | -
Imidazole-glycerol-3-phosphate synthase | L-glutamine + 5-[(5-phospho-1-deoxyribulos-1-ylamino)methylideneamino]-1-(5-phosphoribosyl)imidazole-4-carboxamide => 5-Amino-1-(5-Phospho-D-ribosyl)imidazole-4-carboxamide + D-erythro-1-(Imidazol-4-yl)glycerol 3-phosphate + L-glutamate + H+ | cytosol | 2.4.2.- | (g.212102.CDS.2574 and g.212102.CDS.2952) or g.212102.CDS.4778 | -
imidazoleglycerol-phosphate dehydratase | D-erythro-1-(Imidazol-4-yl)glycerol 3-phosphate => H2O + 3-(Imidazol-4-yl)-2-oxopropyl phosphate | cytosol | 4.2.1.19 | g.212102.CDS.2873 | -
Histidinol-phosphate aminotransferase (EC 2.6.1.9) | 2-Oxoglutarate + L-Histidinol phosphate <=> L-glutamate + 3-(Imidazol-4-yl)-2-oxopropyl phosphate | cytosol | 2.6.1.9 | g.212102.CDS.2743 and unknown gene | -
histidinol-phosphatase | H2O + L-Histidinol phosphate => L-Histidinol + phosphate | cytosol | 3.1.3.15 | g.212102.CDS.2873 | -
histidinol dehydrogenase | H2O + L-Histidinol + 2 NAD+ => 3 H+ + L-histidine + 2 NADH | cytosol | 1.1.1.23 | g.212102.CDS.2622 | -
Histidase | L-histidine => Ammonium + Urocanate | cytosol | 4.3.1.3 | g.212102.CDS.1542 | -
Urocanase | H2O + Urocanate => 4-Imidazolone-5-propanoate | cytosol | 4.2.1.49 | g.212102.CDS.1782 or (g.212102.CDS.2442 or g.212102.CDS.4527) | -
Imidazolonepropionase | 4-Imidazolone-5-propanoate + H2O => N-Formimidoyl-L-glutamate + H+ | cytosol | 3.5.2.7 | g.212102.CDS.1346 | -
formimidoylglutamase | N-Formimidoyl-L-glutamate + H2O + H+ => Formamide + L-glutamate | cytosol | 3.5.3.8 | g.212102.CDS.1377 or g.212102.CDS.4339 | -
Histidine Decarboxylase | H+ + L-histidine => CO2 + Histamine | cytosol | 4.1.1.22, 4.1.1.28 | g.212102.CDS.4557 | -
L-histidinol:NAD+ oxidoreductase | L-Histidinol + NAD+ <=> H+ + L-Histidinal + NADH | cytosol | - | g.212102.CDS.2622 or g.212102.CDS.2622 | -
L-histidinal:NAD+ oxidoreductase | H2O + L-Histidinal + NAD+ => 2 H+ + L-histidine + NADH | cytosol | - | g.212102.CDS.2622 or g.212102.CDS.2622 | -

Subsystem: Histidine metabolism